Cardiolipin Biosynthesis CL(i-14:0/i-12:0/i-21:0/a-25:0) (SMP0061921, PW062873)

Organism: Homo sapiens
Category: Disease

Description:
Cardiolipin (CL) is an important component of the inner mitochondrial membrane where it constitutes about 20% of the total lipid composition. It is essential for the optimal function of numerous enzymes that are involved in mitochondrial energy metabolism. (Wikipedia) Cardiolipin biosynthesis occurs mainly in the mitochondria, but there also exists an alternative synthesis route for CDP-diacylglycerol that takes place in the endoplasmic reticulum. This second route may supplement this pathway. All membrane-localized enzymes are coloured dark green in the image. First, dihydroxyacetone phosphate (or glycerone phosphate) from glycolysis is used by the cytosolic enzyme glycerol-3-phosphate dehydrogenase [NAD(+)] to synthesize sn-glycerol 3-phosphate. Second, the mitochondrial outer membrane enzyme glycerol-3-phosphate acyltransferase esterifies an acyl-group to the sn-1 position of sn-glycerol 3-phosphate to form 1-acyl-sn-glycerol 3-phosphate (lysophosphatidic acid or LPA). Third, the enzyme 1-acyl-sn-glycerol-3-phosphate acyltransferase converts LPA into phosphatidic acid (PA or 1,2-diacyl-sn-glycerol 3-phosphate) by esterifying an acyl-group to the sn-2 position of the glycerol backbone. PA is then transferred to the inner mitochondrial membrane to continue cardiolipin synthesis. Fourth, magnesium-dependent phosphatidate cytidylyltransferase catalyzes the conversion of PA into CDP-diacylglycerol. Fifth, CDP-diacylglycerol--glycerol-3-phosphate 3-phosphatidyltransferase synthesizes phosphatidylglycerophosphate (PGP). Sixth, phosphatidylglycerophosphatase and protein-tyrosine phosphatase dephosphorylates PGP to form phosphatidylglycerol (PG). Last, cardiolipin synthase catalyzes the synthesis of cardiolipin by transferring a phosphatidyl group from a second CDP-diacylglycerol to PG. It requires a divalent metal cation cofactor. Newly synthesized cardiolipins undergo remodeling, a process carried out by the enzyme tafazzin. A mutated tafazzin gene disrupts this post-synthetic remodeling and causes Barth syndrome (BTHS), an X-linked human disease (PMID: 16973164). BTHS patients seem to lack acyl specificity and consequently, many potential cardiolipin species can exist (PMID: 16226238).

Reactions:
1. NADH + Dihydroxyacetone phosphate + Hydrogen Ion => NAD + Glycerol 3-phosphate; catalyst: Glycerol-3-phosphate dehydrogenase [NAD(+)], cytoplasmic (GPD1)
2. Isotetradecanoyl-CoA + Glycerol 3-phosphate => Coenzyme A + LPA(i-14:0/0:0); catalyst: Glycerol-3-phosphate acyltransferase 1, mitochondrial (GPAM)
3. LPA(i-14:0/0:0) + Isododecanoyl-CoA => Coenzyme A + PA(i-14:0/i-12:0); catalyst: 1-acyl-sn-glycerol-3-phosphate acyltransferase epsilon (AGPAT5)
4. PA(i-14:0/i-12:0) + Cytidine triphosphate => CDP-DG(i-14:0/i-12:0) + Pyrophosphate; catalyst: Phosphatidate cytidylyltransferase 2 (CDS2); EC 2.7.7.41
5. CDP-DG(i-14:0/i-12:0) + Glycerol 3-phosphate => Cytidine monophosphate + PGP(i-14:0/i-12:0); catalyst: CDP-diacylglycerol--glycerol-3-phosphate 3-phosphatidyltransferase, mitochondrial (PGS1); EC 2.7.8.5
6. Water + PGP(i-14:0/i-12:0) => PG(i-14:0/i-12:0) + Phosphate; catalyst: Phosphatidylglycerophosphatase and protein-tyrosine phosphatase 1 (PTPMT1)
7. PG(i-14:0/i-12:0) + CDP-DG(i-21:0/a-25:0) => Cytidine monophosphate + CL(i-14:0/i-12:0/i-21:0/a-25:0); catalyst: Cardiolipin synthase (CRLS1)

Linked pathways:
Glycolysis via Dihydroxyacetone phosphate

Proteins:
Phosphatidate cytidylyltransferase 2 (CDS2, O95674); Cardiolipin synthase (CRLS1, Q9UJA2); CDP-diacylglycerol--glycerol-3-phosphate 3-phosphatidyltransferase, mitochondrial (PGS1, Q32NB8); Glycerol-3-phosphate acyltransferase 1, mitochondrial (GPAM, Q9HCL2); Glycerol-3-phosphate dehydrogenase [NAD(+)], cytoplasmic (GPD1, P21695); Phosphatidylglycerophosphatase and protein-tyrosine phosphatase 1 (PTPMT1, Q8WUK0); 1-acyl-sn-glycerol-3-phosphate acyltransferase epsilon (AGPAT5, Q9NUQ2)

Metabolites:
CDP-DG(i-14:0/i-12:0); CDP-DG(i-21:0/a-25:0); CL(i-14:0/i-12:0/i-21:0/a-25:0); Coenzyme A; Cytidine monophosphate; Cytidine triphosphate; Dihydroxyacetone phosphate; Glycerol 3-phosphate; Hydrogen Ion; Isododecanoyl-CoA; Isotetradecanoyl-CoA; LPA(i-14:0/0:0); NAD; NADH; PA(i-14:0/i-12:0); PG(i-14:0/i-12:0); PGP(i-14:0/i-12:0); Phosphate; Pyrophosphate; Water

References:
PMID 16678169, PMID 21173190, PMID 22409430, PMID 18238778, PMID 16460752, PMID 24549054, PMID 7772607, PMID 14702039, PMID 17974005